Pathway: Biosynthesis of vancomycin group antibiotics - Streptomyces lydicus 103
KEGG pathway slc01055
Organism: Streptomyces lydicus 103 (Prokaryotes > Bacteria > Actinomycetota > Streptomyces)
The steps and any description are KEGG's general ones. This genome's genes are matched to them by orthology.
Only part of this genome's gene assignments is listed here.
Class: Metabolism > Metabolism of terpenoids and polyketides

[Reactions]
* dTDP-glucose => dTDP-4-oxo-6-deoxy-D-glucose. dTDP-glucose <=> dTDP-4-oxo-6-deoxy-D-glucose + H2O (R06513, EC 4.2.1.46). Catalysed by dTDP-glucose 4,6-dehydratase: SL103_12550.
* dTDP-4-oxo-6-deoxy-D-glucose => dTDP-3,4-dioxo-2,6-dideoxy-D-glucose. dTDP-4-oxo-6-deoxy-D-glucose <=> dTDP-3,4-dioxo-2,6-dideoxy-D-glucose + H2O (R05518, EC 4.2.1.159). Catalysed by dTDP-4-dehydro-6-deoxy-alpha-D-glucopyranose 2,3-dehydratase: SL103_12590.
* 3,5-Dihydroxyphenylglyoxylate => 3,5-Dihydroxy-phenylglycine. 3,5-Dihydroxy-phenylglycine + 2-Oxoglutarate <=> 3,5-Dihydroxyphenylglyoxylate + L-Glutamate (R06634, EC 2.6.1.103). Catalysed by (S)-3,5-dihydroxyphenylglycine transaminase: SL103_26555.
* L-Tyrosine + 4-Hydroxyphenylglyoxylate => 3-(4-Hydroxyphenyl)pyruvate + L-4-Hydroxyphenylglycine. 4-Hydroxyphenylglyoxylate + L-Tyrosine <=> L-4-Hydroxyphenylglycine + 3-(4-Hydroxyphenyl)pyruvate (R06626, EC 2.6.1.103). Catalysed by (S)-3,5-dihydroxyphenylglycine transaminase: SL103_26555.
